One subsystem of iCre1355_hetero (FarukEfe/McMasterU-iGEM-2025-Modelling), a genome-scale metabolic model of Chlamydomonas reinhardtii: 8 reactions and 12 genes.

- 3-Phospho-D-glyceroyl phosphate + ADP <-> 3-Phospho-D-glycerate + ATP in the flagellum. phosphoglycerate kinase, flagellar (EC 2.7.2.3), no gene assigned.
- 3-Phospho-D-glyceroyl phosphate + ADP <-> 3-Phospho-D-glycerate + ATP in the chloroplast. phosphoglycerate kinase, chloroplast (EC 2.7.2.3), encoded by Cre11.g467770.t1.1.
- 3-Phospho-D-glycerate + ATP <-> 3-Phospho-D-glyceroyl phosphate + ADP in the cytosol. phosphoglycerate kinase (EC 2.7.2.3), encoded by Cre07.g354250.t1.2.
- 3-Phospho-D-glyceroyl phosphate + ADP <-> 3-Phospho-D-glycerate + ATP in the mitochondria. phosphoglycerate kinase, mitochondrial (EC 2.7.2.3), no gene assigned.
- Dihydroxyacetone phosphate <-> D-glyceraldehyde 3-phosphate in the chloroplast. triosephosphate isomerase (EC 5.3.1.1), encoded by Cre01.g029300.t1.2.
- ADP + H+ + Phosphoenolpyruvate -> ATP + Pyruvate in the cytosol. pyruvate kinase (EC 2.7.1.40), encoded by Cre12.g533550.t1.1 or Cre06.g280950.t1.2 or Cre10.g426292.t1.1 or Cre05.g234700.t1.1 or Cre03.g144847.t1.1 or Cre02.g147900.t1.1 or Cre02.g147900.t2.1 or Cre02.g147900.t3.1 or Cre02.g147900.t4.1.
- ADP + H+ + Phosphoenolpyruvate -> ATP + Pyruvate in the flagellum. pyruvate kinase, flagellar (EC 2.7.1.40), encoded by Cre12.g533550.t1.1 or Cre10.g426292.t1.1 or Cre05.g234700.t1.1 or Cre03.g144847.t1.1 or Cre02.g147900.t1.1 or Cre02.g147900.t2.1 or Cre02.g147900.t3.1 or Cre02.g147900.t4.1.
- ADP + H+ + Phosphoenolpyruvate -> ATP + Pyruvate in the mitochondria. pyruvate kinase, mitochondrial (EC 2.7.1.40), encoded by Cre12.g533550.t1.1 or Cre10.g426292.t1.1 or Cre05.g234700.t1.1 or Cre03.g144847.t1.1 or Cre02.g147900.t1.1 or Cre02.g147900.t2.1 or Cre02.g147900.t3.1 or Cre02.g147900.t4.1.

Genes: Cre11.g467770.t1.1, Cre07.g354250.t1.2, Cre01.g029300.t1.2, Cre12.g533550.t1.1, Cre06.g280950.t1.2, Cre10.g426292.t1.1, Cre05.g234700.t1.1, Cre03.g144847.t1.1, Cre02.g147900.t1.1, Cre02.g147900.t2.1, Cre02.g147900.t3.1, Cre02.g147900.t4.1

Subsystem: Glycolysis / Gluconeogenesis;Carbon fixation